A KEGG organism pathway
Organism: Halobacteroides halobius (Prokaryotes > Bacteria > Clostridia > Halobacteroides)
Genes are placed on KEGG's reference pathway by orthology. The organism may not use every step.
Only part of this genome's gene assignments is listed here.

Reaction sequence 1
1) Pyruvate => (S)-2-Acetolactate. (S)-2-Acetolactate + CO2 <=> 2 Pyruvate (R00226, EC 2.2.1.6). Catalysed by acetolactate synthase I/II/III large subunit: Halha_0243; acetolactate synthase I/III small subunit: Halha_0244.
2) (S)-2-Acetolactate <=> 3-Hydroxy-3-methyl-2-oxobutanoic acid (R05071, EC 1.1.1.86). Catalysed by ketol-acid reductoisomerase: Halha_0245.
3) 3-Hydroxy-3-methyl-2-oxobutanoic acid => (R)-2,3-Dihydroxy-3-methylbutanoate. (R)-2,3-Dihydroxy-3-methylbutanoate + NADP+ <=> 3-Hydroxy-3-methyl-2-oxobutanoic acid + NADPH + H+ (R04440, EC 1.1.1.86). Catalysed by ketol-acid reductoisomerase: Halha_0245.
  Alternative to steps 2-3: (S)-2-Acetolactate => (R)-2,3-Dihydroxy-3-methylbutanoate. (R)-2,3-Dihydroxy-3-methylbutanoate + NADP+ <=> (S)-2-Acetolactate + NADPH + H+ (R04439, EC 1.1.1.86). Catalysed by ketol-acid reductoisomerase: Halha_0245.
4) (R)-2,3-Dihydroxy-3-methylbutanoate => 3-Methyl-2-oxobutanoic acid. (R)-2,3-Dihydroxy-3-methylbutanoate <=> 3-Methyl-2-oxobutanoic acid + H2O (R04441, EC 4.2.1.9). Catalysed by dihydroxy-acid dehydratase: Halha_0228, Halha_2522, Halha_2523.
5) 3-Methyl-2-oxobutanoic acid <=> L-Valine. L-Valine + 2-Oxoglutarate <=> 3-Methyl-2-oxobutanoic acid + L-Glutamate (R01214, EC 2.6.1.42). Catalysed by branched-chain amino acid aminotransferase: Halha_1587.
6) New starting compound: 2-Oxobutanoate => (S)-2-Aceto-2-hydroxybutanoate. Pyruvate + 2-Oxobutanoate <=> (S)-2-Aceto-2-hydroxybutanoate + CO2 (R08648, EC 2.2.1.6). Catalysed by acetolactate synthase I/II/III large subunit: Halha_0243; acetolactate synthase I/III small subunit: Halha_0244.
7) (S)-2-Aceto-2-hydroxybutanoate <=> (R)-3-Hydroxy-3-methyl-2-oxopentanoate (R05069, EC 1.1.1.86). Catalysed by ketol-acid reductoisomerase: Halha_0245.
8) (R)-3-Hydroxy-3-methyl-2-oxopentanoate => (R)-2,3-Dihydroxy-3-methylpentanoate. (R)-2,3-Dihydroxy-3-methylpentanoate + NADP+ <=> (R)-3-Hydroxy-3-methyl-2-oxopentanoate + NADPH + H+ (R05068, EC 1.1.1.86). Catalysed by ketol-acid reductoisomerase: Halha_0245.
9) (R)-2,3-Dihydroxy-3-methylpentanoate => (S)-3-Methyl-2-oxopentanoic acid. (R)-2,3-Dihydroxy-3-methylpentanoate <=> (S)-3-Methyl-2-oxopentanoic acid + H2O (R05070, EC 4.2.1.9). Catalysed by dihydroxy-acid dehydratase: Halha_0228, Halha_2522, Halha_2523.
10) (S)-3-Methyl-2-oxopentanoic acid <=> L-Isoleucine. L-Isoleucine + 2-Oxoglutarate <=> (S)-3-Methyl-2-oxopentanoic acid + L-Glutamate (R02199, EC 2.6.1.42). Catalysed by branched-chain amino acid aminotransferase: Halha_1587.

Reaction sequence 2
1) L-Glutamate => N-Acetyl-L-glutamate. Acetyl-CoA + L-Glutamate <=> CoA + N-Acetyl-L-glutamate (R00259, EC 2.3.1.1). Catalysed by glutamate N-acetyltransferase / amino-acid N-acetyltransferase: Halha_0755.
2) N-Acetyl-L-glutamate => N-Acetyl-L-glutamate 5-phosphate. ATP + N-Acetyl-L-glutamate <=> ADP + N-Acetyl-L-glutamate 5-phosphate (R02649, EC 2.7.2.8). Catalysed by acetylglutamate kinase: Halha_0756.
3) N-Acetyl-L-glutamate 5-phosphate => N-Acetyl-L-glutamate 5-semialdehyde. N-Acetyl-L-glutamate 5-semialdehyde + Orthophosphate + NADP+ <=> N-Acetyl-L-glutamate 5-phosphate + NADPH + H+ (R03443, EC 1.2.1.38). Catalysed by N-acetyl-gamma-glutamyl-phosphate reductase: Halha_0754.
4) N-Acetyl-L-glutamate 5-semialdehyde => N-Acetylornithine. N-Acetylornithine + 2-Oxoglutarate <=> N-Acetyl-L-glutamate 5-semialdehyde + L-Glutamate (R02283, EC 2.6.1.11). Catalysed by acetylornithine/N-succinyldiaminopimelate aminotransferase: Halha_0757.
5) N-Acetylornithine => L-Ornithine. N-Acetylornithine + L-Glutamate <=> L-Ornithine + N-Acetyl-L-glutamate (R02282, EC 2.3.1.35). Catalysed by glutamate N-acetyltransferase / amino-acid N-acetyltransferase: Halha_0755.

Reaction sequence 3
1) Oxaloacetate + Acetyl-CoA => Citrate. Citrate + CoA <=> Acetyl-CoA + H2O + Oxaloacetate (R00351, EC 2.3.3.1). Catalysed by citrate synthase: Halha_2300.
2) Citrate => Isocitrate. Citrate <=> cis-Aconitate + H2O (R01325, EC 4.2.1.3). Catalysed by aconitate hydratase 2 / 2-methylisocitrate dehydratase: Halha_0315. Then: Isocitrate <=> cis-Aconitate + H2O (R01900, EC 4.2.1.3). Catalysed by aconitate hydratase 2 / 2-methylisocitrate dehydratase: Halha_0315. Alternatively: Citrate <=> Isocitrate (R01324, EC 4.2.1.3). Catalysed by aconitate hydratase 2 / 2-methylisocitrate dehydratase: Halha_0315.
3) Isocitrate => 2-Oxoglutarate. Isocitrate + NAD+ <=> 2-Oxoglutarate + CO2 + NADH + H+ (R00709, EC 1.1.1.41). Catalysed by isocitrate dehydrogenase (NAD+): Halha_2299.

Reaction sequence 4
1) 3-Methyl-2-oxobutanoic acid + Acetyl-CoA => alpha-Isopropylmalate. alpha-Isopropylmalate + CoA <=> Acetyl-CoA + 3-Methyl-2-oxobutanoic acid + H2O (R01213, EC 2.3.3.13). Catalysed by 2-isopropylmalate synthase: Halha_0246, Halha_0250.
2) alpha-Isopropylmalate => (2R,3S)-3-Isopropylmalate. alpha-Isopropylmalate <=> 2-Isopropylmaleate + H2O (R03968, EC 4.2.1.33). Catalysed by 3-isopropylmalate/(R)-2-methylmalate dehydratase large subunit: Halha_0247; 3-isopropylmalate/(R)-2-methylmalate dehydratase small subunit: Halha_0248. Then: (2R,3S)-3-Isopropylmalate <=> 2-Isopropylmaleate + H2O (R04001, EC 4.2.1.33). Catalysed by 3-isopropylmalate/(R)-2-methylmalate dehydratase large subunit: Halha_0247; 3-isopropylmalate/(R)-2-methylmalate dehydratase small subunit: Halha_0248.
3) (2R,3S)-3-Isopropylmalate => 4-Methyl-2-oxopentanoate. (2R,3S)-3-Isopropylmalate + NAD+ <=> (2S)-2-Isopropyl-3-oxosuccinate + NADH + H+ (R04426, EC 1.1.1.85). Catalysed by 3-isopropylmalate dehydrogenase: Halha_0249. Then: 4-Methyl-2-oxopentanoate + CO2 <=> (2S)-2-Isopropyl-3-oxosuccinate (R01652). Non-enzymatic.

Reaction sequence 5 (genes listed for only part of it)
1) Pyruvate => (R)-2-Methylmalate. Reaction R07399.
2) (R)-2-Methylmalate => 2-Methylmaleate. (R)-2-Methylmalate <=> 2-Methylmaleate + H2O (R03896, EC 4.2.1.35). Catalysed by 3-isopropylmalate/(R)-2-methylmalate dehydratase large subunit: Halha_0247; 3-isopropylmalate/(R)-2-methylmalate dehydratase small subunit: Halha_0248.
3) 2-Methylmaleate => D-erythro-3-Methylmalate. 2-Methylmaleate + H2O <=> D-erythro-3-Methylmalate (R03898, EC 4.2.1.35). Catalysed by 3-isopropylmalate/(R)-2-methylmalate dehydratase large subunit: Halha_0247; 3-isopropylmalate/(R)-2-methylmalate dehydratase small subunit: Halha_0248.
4) D-erythro-3-Methylmalate => 2-Oxobutanoate. 2-Oxobutanoate + CO2 + NADH + H+ <=> D-erythro-3-Methylmalate + NAD+ (R00994, EC 1.1.1.85). Catalysed by 3-isopropylmalate dehydrogenase: Halha_0249.

Further reactions
  L-Aspartate => 4-Phospho-L-aspartate. ATP + L-Aspartate <=> ADP + 4-Phospho-L-aspartate (R00480, EC 2.7.2.4). Catalysed by aspartate kinase: Halha_0723, Halha_1584.
  4-Phospho-L-aspartate => L-Aspartate 4-semialdehyde. L-Aspartate 4-semialdehyde + Orthophosphate + NADP+ <=> 4-Phospho-L-aspartate + NADPH + H+ (R02291, EC 1.2.1.11). Catalysed by aspartate-semialdehyde dehydrogenase: Halha_0722.
  Links 2-Oxoglutarate + L-Phenylalanine and L-Glutamate + Phenylpyruvate. L-Phenylalanine + 2-Oxoglutarate <=> Phenylpyruvate + L-Glutamate (R00694, EC 2.6.1.1). Catalysed by aspartate aminotransferase: Halha_0382.
  Links 2-Oxoglutarate + L-Tyrosine and L-Glutamate + 3-(4-Hydroxyphenyl)pyruvate. L-Tyrosine + 2-Oxoglutarate <=> 3-(4-Hydroxyphenyl)pyruvate + L-Glutamate (R00734, EC 2.6.1.1). Catalysed by aspartate aminotransferase: Halha_0382.
  Pyruvate => Acetyl-CoA. 2 Reduced ferredoxin + Acetyl-CoA + CO2 + 2 H+ <=> 2 Oxidized ferredoxin + Pyruvate + CoA (R01196, EC 1.2.7.1). Catalysed by pyruvate ferredoxin oxidoreductase alpha subunit: Halha_0053; pyruvate ferredoxin oxidoreductase beta subunit: Halha_0054; pyruvate ferredoxin oxidoreductase delta subunit: Halha_0052; pyruvate ferredoxin oxidoreductase gamma subunit: Halha_0051; pyruvate-ferredoxin/flavodoxin oxidoreductase: Halha_0049.
  Pyruvate => Acetyl-CoA. Pyruvate + CoA + Oxidized flavodoxin <=> Acetyl-CoA + CO2 + Reduced flavodoxin (R10866, EC 1.2.8.1). Catalysed by pyruvate-ferredoxin/flavodoxin oxidoreductase: Halha_0049.
  2-Oxobutanoate => Propanoyl-CoA. 2 Oxidized ferredoxin + 2-Oxobutanoate + CoA <=> 2 Reduced ferredoxin + Propanoyl-CoA + CO2 + 2 H+ (R01199, EC 1.2.7.1). Catalysed by pyruvate ferredoxin oxidoreductase alpha subunit: Halha_0053; pyruvate ferredoxin oxidoreductase beta subunit: Halha_0054; pyruvate ferredoxin oxidoreductase delta subunit: Halha_0052; pyruvate ferredoxin oxidoreductase gamma subunit: Halha_0051.
  2-Oxobutanoate <=> (S)-2-Aminobutanoate. (S)-2-Aminobutanoate + 2-Oxoglutarate <=> 2-Oxobutanoate + L-Glutamate (R10991, EC 2.6.1.42). Catalysed by branched-chain amino acid aminotransferase: Halha_1587.
  Oxaloacetate <=> L-Aspartate. L-Aspartate + 2-Oxoglutarate <=> Oxaloacetate + L-Glutamate (R00355, EC 2.6.1.1). Catalysed by aspartate aminotransferase: Halha_0382.
  alpha-Isopropylmalate => (2R,3S)-3-Isopropylmalate. (2R,3S)-3-Isopropylmalate <=> alpha-Isopropylmalate (R10170, EC 4.2.1.33). Catalysed by 3-isopropylmalate/(R)-2-methylmalate dehydratase large subunit: Halha_0247; 3-isopropylmalate/(R)-2-methylmalate dehydratase small subunit: Halha_0248.
  (2R,3S)-3-Isopropylmalate => 4-Methyl-2-oxopentanoate. (2R,3S)-3-Isopropylmalate + NAD+ <=> 4-Methyl-2-oxopentanoate + CO2 + NADH + H+ (R10052, EC 1.1.1.85). Catalysed by 3-isopropylmalate dehydrogenase: Halha_0249.
  4-Methyl-2-oxopentanoate <=> L-Leucine. L-Leucine + 2-Oxoglutarate <=> 4-Methyl-2-oxopentanoate + L-Glutamate (R01090, EC 2.6.1.42). Catalysed by branched-chain amino acid aminotransferase: Halha_1587.
  2-(2'-Methylthio)ethylmalic acid <=> 3-(2'-Methylthio)ethylmalic acid (R08620, EC 4.2.1.170). Catalysed by 3-isopropylmalate/(R)-2-methylmalate dehydratase large subunit: Halha_0247.
  Links 2-Oxo-5-methylthiopentanoic acid and Homomethionine. 2-Oxo-5-methylthiopentanoic acid + L-Amino acid <=> Homomethionine + 2-Oxo acid (R08622, EC 2.6.1.-). Catalysed by branched-chain amino acid aminotransferase: Halha_1587.
  2-(3'-Methylthio)propylmalic acid <=> 3-(3'-Methylthio)propylmalic acid (R08624, EC 4.2.1.170). Catalysed by 3-isopropylmalate/(R)-2-methylmalate dehydratase large subunit: Halha_0247.
  Links 2-Oxo-6-methylthiohexanoic acid and Dihomomethionine. 2-Oxo-6-methylthiohexanoic acid + L-Amino acid <=> Dihomomethionine + 2-Oxo acid (R08626, EC 2.6.1.-). Catalysed by branched-chain amino acid aminotransferase: Halha_1587.
  2-(4'-Methylthio)butylmalic acid <=> 3-(4'-Methylthio)butylmalic acid (R08628, EC 4.2.1.170). Catalysed by 3-isopropylmalate/(R)-2-methylmalate dehydratase large subunit: Halha_0247.
  2-(5'-Methylthio)pentylmalic acid <=> 3-(5'-Methylthio)pentylmalic acid (R08634, EC 4.2.1.170). Catalysed by 3-isopropylmalate/(R)-2-methylmalate dehydratase large subunit: Halha_0247.
  2-(6'-Methylthio)hexylmalic acid <=> 3-(6'-Methylthio)hexylmalic acid (R08641, EC 4.2.1.170). Catalysed by 3-isopropylmalate/(R)-2-methylmalate dehydratase large subunit: Halha_0247.
  2-(7'-Methylthio)heptylmalic acid <=> 3-(7'-Methylthio)heptylmalic acid (R08645, EC 4.2.1.170). Catalysed by 3-isopropylmalate/(R)-2-methylmalate dehydratase large subunit: Halha_0247.

The pathway described above: 2-Oxocarboxylic acid metabolism - Halobacteroides halobius
KEGG pathway hhl01210
Class: Pathway map

Modules complete in this genome
  Valine/isoleucine biosynthesis, pyruvate => valine / 2-oxobutanoate => isoleucine (M00019)
  Ornithine biosynthesis, glutamate => ornithine (M00028)
  Citrate cycle, first carbon oxidation, oxaloacetate => 2-oxoglutarate (M00010)
  Leucine biosynthesis, 2-oxoisovalerate => 2-oxoisocaproate (M00432)
  Pyruvate oxidation, pyruvate => acetyl-CoA (M00307)
